# Ascorbate and aldarate metabolism - Bifidobacterium longum subsp. longum JCM 1217
KEGG pathway blm00053
Organism: Bifidobacterium longum subsp. longum JCM 1217 (Prokaryotes > Bacteria > Actinomycetota > Bifidobacterium)
Derived from the reference map by orthology, which does not show that the pathway is active here.
Class: Metabolism > Carbohydrate metabolism

Reactions:
* L-Ribulose 5-phosphate <=> D-Xylulose 5-phosphate (R05850, EC 5.1.3.4). Catalysed by L-ribulose-5-phosphate 4-epimerase: BLLJ_0341.
* D-Glucuronolactone <=> D-Glucarate. D-Glucuronolactone + NAD+ + 2 H2O <=> D-Glucarate + NADH + H+ (R02957, EC 1.2.1.3). Catalysed by aldehyde dehydrogenase (NAD+): BLLJ_0488.
* 2,5-Dioxopentanoate <=> 2-Oxoglutarate. 2,5-Dioxopentanoate + NADP+ + H2O <=> 2-Oxoglutarate + NADPH + H+ (R00264, EC 1.2.1.3). Catalysed by aldehyde dehydrogenase (NAD+): BLLJ_0488.
